A KEGG organism pathway
Organism: Polaribacter sp. MED152 (Prokaryotes > Bacteria > Bacteroidota > Polaribacter)
Derived from the reference map by orthology, which does not show that the pathway is active here.

Genes
- trpE (MED152_12159): anthranilate synthase component I [K01657; EC 4.1.3.27]
- pabA (MED152_12164): anthranilate synthase component II [K01658; EC 4.1.3.27]
- MED152_08005: metallo-beta-lactamase superfamily protein [K13075; EC 3.1.1.81]
- MED152_04570: hypothetical protein [K20276]
- MED152_00535: long-chain fatty-acid-CoA ligase [K01897; EC 6.2.1.3]
- MED152_00540: long-chain fatty-acid-CoA ligase [K01897; EC 6.2.1.3]
- MED152_05105: cellulase (glycosyl hydrolase family 5) [K01218; EC 3.2.1.78]
- ribD (MED152_13379): riboflavin biosynthesis protein RibD [K11752; EC 3.5.4.26, 1.1.1.193]
- MED152_13299: 60Kd inner membrane protein [K03217]
- secD (MED152_12119): protein-export membrane protein SecD [K12257]
- secG (MED152_11259): preprotein translocase SecG subunit [K03075]
- secY (MED152_12579): preprotein translocase SecY subunit [K03076]
- yajC (MED152_00635): preprotein translocase subunit [K03210]
- secA (MED152_00760): preprotein translocase SecA subunit [K03070; EC 7.4.2.8]
- ftsY (MED152_03965): signal recognition particle-docking protein FtsY [K03110]
- ffh (MED152_01160): signal recognition 54 kDa protein (SRP54) [K03106; EC 3.6.5.4]

This pathway is Quorum sensing - Polaribacter sp. MED152.
KEGG pathway pom02024
Class: Cellular Processes > Cellular community - prokaryotes
